iML1515 with pDNA synthesis and sink reactions. (Gotsmy/FBA-Hyb): genome-scale metabolic model of Escherichia coli str. K-12 substr. MG1655
File iML1515_pDNA.xml in the GitHub repository Gotsmy/FBA-Hyb.

The model has 2714 reactions, 1878 metabolites and 1515 genes. Metabolites by compartment: cytosol 1072, periplasm 465, extracellular space 341.
The model file names no subsystems; reactions are grouped by the subsystem or pathway that their identifiers have in BiGG, VMH, KEGG or MetaCyc, so a group may be only a fragment of its pathway.

Subsystems (reactions, genes):
- Transport, Inner Membrane: 366, 299
- Exchange and demand reactions: 323, 0
- Transport, Outer Membrane Porin: 276, 9
- Glycerophospholipid metabolism: 248, 26
- Alternate Carbon Metabolism: 232, 231
- Cofactor and Prosthetic Group Biosynthesis: 221, 186
- Nucleotide Salvage Pathway: 150, 99
- Cell Envelope Biosynthesis: 138, 58
- Inorganic Ion Transport and Metabolism: 118, 86
- Lipopolysaccharide Biosynthesis / Recycling: 72, 59
- Transport, Outer Membrane: 57, 27
- Oxidative Phosphorylation: 52, 103
- Membrane Lipid Metabolism: 43, 17
- Arginine and proline metabolism: 39, 41
- Murein Recycling: 38, 40
- Purine and Pyrimidine Biosynthesis: 29, 25
- Tyrosine, Tryptophan, and Phenylalanine Metabolism: 24, 24
- Glycolysis / Gluconeogenesis: 23, 36
- Threonine and Lysine Metabolism: 20, 26
- Methionine Metabolism: 19, 20
- Glycine and Serine Metabolism: 18, 20
- Nitrogen metabolism: 17, 19
- Valine, leucine, and isoleucine metabolism: 16, 16
- Murein Biosynthesis: 15, 19
- Citric Acid Cycle: 14, 22
- Cysteine Metabolism: 14, 27
- Pentose phosphate pathway: 12, 14
- Pyruvate metabolism: 10, 37
- Histidine metabolism: 10, 9
- Alanine and Aspartate Metabolism: 9, 13
- Methylglyoxal Metabolism: 9, 10
- Folate Metabolism: 9, 10
- Anaplerotic Reactions: 8, 10
- Reactions with no subsystem: 8, 13
- Metabolite Repair: 8, 2
- Glutamate metabolism: 6, 9
- Intracellular demand: 6, 0
- Glyoxylate Metabolism: 5, 4
- Biomass and maintenance functions: 4, 2
- C4 photosynthetic carbon assimilation cycle, NAD-ME type: 2, 0
- C4 photosynthetic carbon assimilation cycle, NADP-ME type: 2, 0
- ROS Detoxification: 2, 4
- Alternate Carbon: 2, 1
- Transport: 2, 2
- Riboflavin metabolism: 1, 3
- type IV lipoteichoic acid biosynthesis (S. pneumoniae): 1, 0
- glycerol degradation I: 1, 0
- Butanoate metabolism: 1, 2
- Nucleotides and nucleic acids: 1, 0
- Glycine, serine and threonine metabolism: 1, 1
- Alternate Carbon and Nitrogen source, Amines and Polyamines Metabolism: 1, 1
- Sulfite metabolism: 1, 3
- superoxide radicals degradation: 1, 1
- gamma-butyrobetaine degradation I: 1, 0
- Other Amino Acid Metabolism: 1, 1
- Selenoamino acid metabolism: 1, 1
- sulfoquinovose degradation V: 1, 0
- arsenic detoxification (mammals): 1, 0
- Cofactor and Prosthetic Group Metabolism: 1, 4
- Iron uptake and metabolism: 1, 3
- Benzoate degradation: 1, 1
- Glutathione metabolism: 1, 1

Biomass reaction E. coli biomass objective function (iML1515) - core - with 75.37 GAM estimate: 0.000223 10-Formyltetrahydrofolate [cytosol] + 2.6e-05 [2Fe-2S] iron-sulfur cluster [cytosol] + 0.000223 2-Octaprenyl-6-hydroxyphenol [cytosol] + 0.00026 [4Fe-4S] iron-sulfur cluster [cytosol] + 0.513689 L-Alanine [cytosol] + 0.000223 S-Adenosyl-L-methionine [cytosol] + 0.295792 L-Arginine [cytosol] + 0.241055 L-Asparagine [cytosol] + 0.241055 L-Aspartate [cytosol] + 75.5522 ATP [cytosol] + 2e-06 Biotin [cytosol] + 0.005205 Calcium [cytosol] + 0.005205 Chloride [cytosol] + 0.000576 Coenzyme A [cytosol] + 2.5e-05 Co2+ [cytosol] + 0.133508 CTP [cytosol] + 0.000709 Copper [cytosol] + 0.09158 L-Cysteine [cytosol] + 0.026166 DATP [cytosol] + 0.027017 DCTP [cytosol] + 0.027017 DGTP [cytosol] + 0.026166 DTTP [cytosol] + 0.000223 Flavin adenine dinucleotide oxidized [cytosol] + 0.006715 Fe2+ [cytosol] + 0.007808 Iron (Fe3+) [cytosol] + 0.26316 L-Glutamine [cytosol] + 0.26316 L-Glutamate [cytosol] + 0.612638 Glycine [cytosol] + 0.215096 GTP [cytosol] + 70.0288 H2O [cytosol] + 0.094738 L-Histidine [cytosol] + 0.290529 L-Isoleucine [cytosol] + 0.195193 Potassium [cytosol] + 0.019456 KDO(2)-lipid IV(A) [extracellular space] + 0.450531 L-Leucine [cytosol] + 0.343161 L-Lysine [cytosol] + 0.153686 L-Methionine [cytosol] + 0.008675 Magnesium [cytosol] + 0.000223 5,10-Methylenetetrahydrofolate [cytosol] + 0.000691 Manganese [cytosol] + 7e-06 Molybdate [cytosol] + 0.013894 Two disacharide linked murein units, pentapeptide crosslinked tetrapeptide (A2pm->D-ala) (middle of chain) [periplasm] + 0.001831 Nicotinamide adenine dinucleotide [cytosol] + 0.000447 Nicotinamide adenine dinucleotide phosphate [cytosol] + 0.013013 Ammonium [cytosol] + 0.000323 Nickel [cytosol] + 0.063814 Phosphatidylethanolamine (dihexadecanoyl, n-C16:0) [periplasm] + 0.075214 Phosphatidylethanolamine (dihexadec-9enoyl, n-C16:1) [periplasm] + 0.185265 L-Phenylalanine [cytosol] + 0.000223 Protoheme [cytosol] + 0.221055 L-Proline [cytosol] + 0.000223 Pyridoxal 5'-phosphate [cytosol] + 0.000223 Riboflavin [cytosol] + 0.215792 L-Serine [cytosol] + 0.000223 Siroheme [cytosol] + 0.004338 Sulfate [cytosol] + 9.8e-05 Succinyl-CoA [cytosol] + 0.000223 5,6,7,8-Tetrahydrofolate [cytosol] + 0.000223 Thiamine diphosphate [cytosol] + 0.253687 L-Threonine [cytosol] + 0.056843 L-Tryptophan [cytosol] + 0.137896 L-Tyrosine [cytosol] + 5.5e-05 Undecaprenyl diphosphate [cytosol] + 0.144104 UTP [cytosol] + 0.423162 L-Valine [cytosol] + 0.000341 Zinc [cytosol] => 75.3772 ADP [cytosol] + 75.3772 H+ [cytosol] + 75.3732 Phosphate [cytosol] + 0.773903 Diphosphate [cytosol]

Biomass reaction E. coli biomass objective function (iML1515) - WT - with 75.37 GAM estimate: 0.000223 10-Formyltetrahydrofolate [cytosol] + 0.000223 2-Demethylmenaquinol 8 [cytosol] + 2.5e-05 [2Fe-2S] iron-sulfur cluster [cytosol] + 0.000248 [4Fe-4S] iron-sulfur cluster [cytosol] + 0.000223 5-Methyltetrahydrofolate [cytosol] + 0.000279 Acetyl-CoA [cytosol] + 0.000223 Adenosylcobalamin [cytosol] + 0.499149 L-Alanine [cytosol] + 0.000223 S-Adenosyl-L-methionine [cytosol] + 0.28742 L-Arginine [cytosol] + 0.234232 L-Asparagine [cytosol] + 0.234232 L-Aspartate [cytosol] + 75.5522 ATP [cytosol] + 2e-06 Biotin [cytosol] + 0.004952 Calcium [cytosol] + 0.000223 Chorismate [cytosol] + 0.004952 Chloride [cytosol] + 0.002944 Cardiolipin (tetrahexadecanoyl, n-C16:0) [periplasm] + 0.00229 Cardiolipin (tetrahexadec-9-enoyl, n-C16:1) [periplasm] + 0.00118 Cardiolipin (tetraoctadec-11-enoyl, n-C18:1) [periplasm] + 0.000168 Coenzyme A [cytosol] + 2.4e-05 Co2+ [cytosol] + 0.008151 Core oligosaccharide lipid A [extracellular space] + 0.129799 CTP [cytosol] + 0.000674 Copper [cytosol] + 0.088988 L-Cysteine [cytosol] + 0.024805 DATP [cytosol] + 0.025612 DCTP [cytosol] + 0.025612 DGTP [cytosol] + 0.024805 DTTP [cytosol] + 0.000223 Enterochelin [cytosol] + 0.000223 Flavin adenine dinucleotide oxidized [cytosol] + 0.006388 Fe2+ [cytosol] + 0.007428 Iron (Fe3+) [cytosol] + 0.255712 L-Glutamine [cytosol] + 0.255712 L-Glutamate [cytosol] + 0.595297 Glycine [cytosol] + 0.154187 Glycogen [cytosol] + 0.000223 Reduced glutathione [cytosol] + 0.209121 GTP [cytosol] + 70.0288 H2O [cytosol] + 0.000223 Heme O [cytosol] + 0.092056 L-Histidine [cytosol] + 0.282306 L-Isoleucine [cytosol] + 0.18569 Potassium [cytosol] + 0.437778 L-Leucine [cytosol] + 3e-06 Lipoate (protein bound) [cytosol] + 0.333448 L-Lysine [cytosol] + 3.1e-05 Malonyl CoA [cytosol] + 0.149336 L-Methionine [cytosol] + 0.008253 Magnesium [cytosol] + 0.000223 5,10-Methylenetetrahydrofolate [cytosol] + 0.000658 Manganese [cytosol] + 7e-06 Molybdate [cytosol] + 7e-06 Molybdopterin cytosine dinucleotide [cytosol] + 7e-06 Molybdopterin guanine dinucleotide [cytosol] + 0.000223 Menaquinol 8 [cytosol] + 0.001345 Two linked disacharide tripeptide murein units (uncrosslinked, middle of chain) [periplasm] + 0.000605 Two disacharide linked murein units, tripeptide crosslinked tetrapeptide (A2pm->D-ala) (middle of chain) [periplasm] + 0.005381 Two linked disacharide tetrapeptide murein units (uncrosslinked, middle of chain) [periplasm] + 0.005448 Two disacharide linked murein units, tetrapeptide corsslinked tetrapeptide (A2pm->D-ala) (middle of chain) [periplasm] + 0.000673 Three disacharide linked murein units (tetrapeptide crosslinked tetrapeptide (A2pm->D-ala) & tetrapeptide corsslinked tetrapeptide (A2pm->D-ala)) (middle of chain) [periplasm] + 0.001787 Nicotinamide adenine dinucleotide [cytosol] + 4.5e-05 Nicotinamide adenine dinucleotide - reduced [cytosol] + 0.000112 Nicotinamide adenine dinucleotide phosphate [cytosol] + 0.000335 Nicotinamide adenine dinucleotide phosphate - reduced [cytosol] + 0.012379 Ammonium [cytosol] + 0.000307 Nickel [cytosol] + 0.044164 Phosphatidylethanolamine (dihexadecanoyl, n-C16:0) [periplasm] + 0.03435 Phosphatidylethanolamine (dihexadec-9enoyl, n-C16:1) [periplasm] + 0.017704 Phosphatidylethanolamine (dioctadec-11-enoyl, n-C18:1) [periplasm] + 0.010599 Phosphatidylglycerol (dihexadecanoyl, n-C16:0) [periplasm] + 0.008244 Phosphatidylglycerol (dihexadec-9-enoyl, n-C16:1) [periplasm] + 0.004249 Phosphatidylglycerol (dioctadec-11-enoyl, n-C18:1) [periplasm] + 0.180021 L-Phenylalanine [cytosol] + 0.000223 Protoheme [cytosol] + 0.214798 L-Proline [cytosol] + 0.03327 Putrescine [cytosol] + 0.000223 Pyridoxal 5'-phosphate [cytosol] + 0.000223 Ubiquinol-8 [cytosol] + 0.000223 Riboflavin [cytosol] + 0.209684 L-Serine [cytosol] + 0.000223 Siroheme [cytosol] + 0.004126 Sulfate [cytosol] + 0.006744 Spermidine [cytosol] + 9.8e-05 Succinyl-CoA [cytosol] + 0.000223 5,6,7,8-Tetrahydrofolate [cytosol] + 0.000223 Thiamine diphosphate [cytosol] + 0.246506 L-Threonine [cytosol] + 0.055234 L-Tryptophan [cytosol] + 0.133993 L-Tyrosine [cytosol] + 5.5e-05 Undecaprenyl diphosphate [cytosol] + 0.140101 UTP [cytosol] + 0.411184 L-Valine [cytosol] + 0.000324 Zinc [cytosol] => 75.3772 ADP [cytosol] + 75.3772 H+ [cytosol] + 75.3732 Phosphate [cytosol] + 0.749831 Diphosphate [cytosol]